Ribosome biogenesis in eukaryotes - Vibrio sp. B1Z05
KEGG pathway viq03008
Organism: Vibrio sp. B1Z05 (Prokaryotes > Bacteria > other Gammaproteobacteria > Vibrio)
The steps and any description are KEGG's general ones. This genome's genes are matched to them by orthology.
Only part of this genome's gene assignments is listed here.
Class: Genetic Information Processing > Translation

Genes:
  rnc (QV280_10660): ribonuclease III [K03685; EC 3.1.26.3]
